# Protein export - Listeria monocytogenes 10403S (serotype 1/2a)
KEGG pathway lmt03060
Organism: Listeria monocytogenes 10403S (serotype 1/2a) (Prokaryotes > Bacteria > Bacilli > Listeria)
Projected from a reference pathway through KEGG orthologs, so not all of it need apply to this organism.
Class: Genetic Information Processing > Folding, sorting and degradation

Genes:
LMRG_02156: preprotein translocase SecY subunit [K03076]
LMRG_02661: preprotein translocase SecE subunit [K03073]
LMRG_01797: preprotein translocase SecG subunit [K03075]
LMRG_01443: bifunctional preprotein translocase subunit SecD/SecF [K12257]
LMRG_01441: hypothetical protein [K03210]
LMRG_02425: membrane protein oxaA 1 [K03217]
LMRG_00831: membrane protein oxaA 2 [K03217]
LMRG_00265: protein translocase subunit secA 2 [K03070; EC 7.4.2.8]
LMRG_01738: preprotein translocase SecA subunit [K03070; EC 7.4.2.8]
LMRG_00948: signal recognition particle protein [K03106; EC 3.6.5.4]
LMRG_00950: signal recognition particle-docking protein FtsY [K03110]
LMRG_00054: sec-independent protein translocase tatAy [K03116]
LMRG_00053: twin arginine-targeting protein translocase TatC [K03118]
LMRG_00719: signal peptidase I [K03100; EC 3.4.21.89]
LMRG_00720: signal peptidase I [K03100; EC 3.4.21.89]
LMRG_00721: signal peptidase I [K03100; EC 3.4.21.89]
LMRG_00991: signal peptidase II [K03101; EC 3.4.23.36]
